One subsystem of GCF_000203855.3_ASM20385v3_genomic (zimmmermann-kogadeeva-group/GEMsembler), a genome-scale metabolic model of an organism or community that the file does not name: 8 reactions and 4 genes.

- ATP + 4--cytidine5-diphospho-2-C-methyl-D-erythritol => H+ + ADP + 2-phospho-4--cytidine5-diphospho-2-C-methyl-D-erythritol in the cytosol. ATP:4-(Cytidine 5'-diphospho)-2-C-methyl-D-erythritol 2-phosphotransferase (EC 2.7.1.148), encoded by NC_004567.2_412982_413857.
- H+ + Pyruvate + Glyceraldehyde3-phosphate => CO2 + 1-deoxy-D-xylulose5-phosphate in the cytosol. 1-Deoxy-D-xylulose-5-phosphate pyruvate-lyase (carboxylating) (EC 2.2.1.7, 4.1.3.37), encoded by NC_004567.2_2328614_2330350.
- Isopentenyl phosphate <=> DMAP in the cytosol. Isopentenyl phosphate isomerase (EC 5.3.3.2), encoded by NC_004567.2_1570859_1569909.
- Isopentenyldiphosphate <=> DMAPP in the cytosol. Isopentenyl-diphosphate delta3-delta2-isomerase (EC 5.3.3.2), encoded by NC_004567.2_1570859_1569909.
- H2O + NAD + DMAPP => H+ + NADH + 1-Hydroxy-2-methyl-2-butenyl 4-diphosphate in the cytosol. 1-hydroxy-2-methyl-2-(E)-butenyl 4-diphosphate reductase (dmpp) (EC 1.17.7.4, 1.17.1.2), encoded by NC_004567.2_1700832_1699765.
- H+ + NADPH + 1-Hydroxy-2-methyl-2-butenyl 4-diphosphate => H2O + NADP + Isopentenyldiphosphate in the cytosol. isopentenyl-diphosphate:NAD(P)+ oxidoreductase (EC 1.17.7.4, 1.17.1.2), encoded by NC_004567.2_1700832_1699765.
- H+ + NADPH + 1-Hydroxy-2-methyl-2-butenyl 4-diphosphate => H2O + NADP + DMAPP in the cytosol. dimethyallyl diphosphate:NADP+ oxidoreductase (EC 1.17.7.4, 1.17.1.2), encoded by NC_004567.2_1700832_1699765.
- H+ + NADH + 1-Hydroxy-2-methyl-2-butenyl 4-diphosphate => H2O + NAD + Isopentenyldiphosphate in the cytosol. isopentenyl-diphosphate:NAD+ oxidoreductase (EC 1.17.7.4, 1.17.1.2), encoded by NC_004567.2_1700832_1699765.

Genes: NC_004567.2_1570859_1569909, NC_004567.2_412982_413857, NC_004567.2_2328614_2330350, NC_004567.2_1700832_1699765

Subsystem: methylerythritol phosphate pathway I